Path2Models BMID000000140461: Pyrimidine metabolism
Organism: Kangiella koreensis (strain DSM 16069 / KCTC 12182 / SW-125)
60 reactions and 61 genes.
The model assigns no subsystems; reactions are grouped by the KEGG pathway of their KEGG reaction, so a group may be only a fragment of its pathway. Arrows are two-way because the pipeline did not curate directions.

1. ATP:UMP phosphotransferase, EC 2.7.4.14, 2.7.4.22, 2.7.4.25, 2.7.4.4
   UDP + ADP <=> ATP + UMP(2-)  (intracellular)
   Genes: Kkor_1910 or Kkor_0897 or MetaCyc_GHCO_1951_MONOMER or MetaCyc_GHCO_913_MONOMER

2. Uridine 5'-monophosphate phosphohydrolase, EC 3.1.3.1, 3.1.3.2, 3.1.3.25, 3.1.3.31, 3.1.3.5, 3.1.4.16
   H2O + UMP(2-) <=> uridine + phosphate  (intracellular)
   Genes: Kkor_0863 or Kkor_0991

3. GTP:uridine 5'-phosphotransferase, EC 2.7.1.48
   H(+) + uridine + GTP <=> H(+) + GDP(2-) + UMP(2-)  (intracellular)

4. GTP:cytidine 5'-phosphotransferase, EC 2.7.1.-, 2.7.1.48
   H(+) + cytidine + GTP <=> H(+) + GDP(2-) + CMP  (intracellular)

5. orotidine-5'-phosphate carboxy-lyase (UMP-forming), EC 4.1.1.23
   H(+) + orotidine 5'-phosphate(3-) <=> CO(2) + UMP(2-)  (intracellular)
   Genes: Kkor_0902 or MetaCyc_GHCO_918_MONOMER

6. UDP-glucose glucophosphohydrolase, EC 3.6.1.45, 3.6.1.8, 3.6.1.9
   H2O + UDP-D-glucose(2-) <=> 2 H(+) + UMP(2-) + alpha-D-glucose 1-phosphate(2-)  (intracellular)
   Genes: Kkor_0846

7. Uridine triphosphate pyrophosphohydrolase, EC 3.1.3.31, 3.1.4.1, 3.6.1.19, 3.6.1.23, 3.6.1.8, 3.6.1.9
   H(+) + diphosphate(3-) + UMP(2-) <=> UTP (3-) + H2O  (intracellular)
   Genes: Kkor_0846 or Kkor_0213

8. UTP:RNA uridylyltransferase, EC 2.7.7.48, 2.7.7.52, 2.7.7.6
   diphosphate(3-) + A 3'-phosphopolynucleotide <=> UTP (3-) + A 3'-phosphopolynucleotide  (intracellular)
   Genes: Kkor_0430 or Kkor_0431 or Kkor_0462 or Kkor_2428

9. polyribonucleotide:phosphate uridylyltransferase, EC 2.7.7.8
   UDP + A 3'-phosphopolynucleotide <=> A 3'-phosphopolynucleotide + phosphate  (intracellular)
   Genes: Kkor_0310

10. CTP:RNA cytidylyltransferase (DNA-directed), EC 2.7.7.48, 2.7.7.6
   A 3'-phosphopolynucleotide + CTP(3-) <=> diphosphate(3-) + A 3'-phosphopolynucleotide  (intracellular)
   Genes: Kkor_0430 or Kkor_0431 or Kkor_0462 or Kkor_2428

11. polyribonucleotide:phosphate cytidylyltransferase, EC 2.7.7.8
   CDP + A 3'-phosphopolynucleotide <=> A 3'-phosphopolynucleotide + phosphate  (intracellular)
   Genes: Kkor_0310

12. Orotidine-5'-phosphate:diphosphate phospho-alpha-D-ribosyl-transferase, EC 2.4.2.10
   orotate + 5-phosphoribosyl diphosphate <=> diphosphate(3-) + orotidine 5'-phosphate(3-)  (intracellular)
   Genes: Kkor_2217 or MetaCyc_GHCO_2266_MONOMER

13. Deoxycytidine triphosphate:DNA deoxynucleotidyltransferase (DNA-directed), EC 2.7.7.7
   diphosphate(3-) + DNA <=> dCTP(3-) + DNA  (intracellular)
   Genes: Kkor_0002 or Kkor_0325 or Kkor_1024 or Kkor_1194 or Kkor_1823 or Kkor_1897 or Kkor_1929 or Kkor_2493

14. 2'-Deoxyuridine 5'-triphosphate:oxydized-thioredoxin 2'-oxidoreductase, EC 1.17.4.2
   thioredoxin + CTP(3-) <=> thioredoxin disulfide + H2O + dCTP(3-)  (intracellular)
   Genes: Kkor_1215

15. ATP:dCDP phosphotransferase, EC 2.7.4.6
   H(+) + ATP + dCDP <=> dCTP(3-) + ADP  (intracellular)
   Genes: Kkor_1842 or MetaCyc_GHCO_1883_MONOMER

16. dCTP aminohydrolase, EC 3.5.4.13, 3.5.4.14
   H(+) + H2O + dCTP(3-) <=> NH4(+) + dUTP(3-)  (intracellular)
   Genes: Kkor_1690 or MetaCyc_GHCO_1728_MONOMER

17. 2'-Deoxyuridine 5'-triphosphate:oxydized-thioredoxin 2'-oxidoreductase, EC 1.17.4.2
   thioredoxin disulfide + H2O + dUTP(3-) <=> UTP (3-) + thioredoxin  (intracellular)
   Genes: Kkor_1215

18. 2'-Deoxyuridine 5'-diphosphate:oxidized-thioredoxin 2'-oxidoreductase, EC 1.17.4.1
   thioredoxin + UDP <=> thioredoxin disulfide + H2O + dUDP  (intracellular)
   Genes: Kkor_1746 or Kkor_1747 or MetaCyc_GHCO_1786_MONOMER or MetaCyc_GHCO_1787_MONOMER

19. ATP:dUDP phosphotransferase, EC 2.7.4.6
   H(+) + ATP + dUDP <=> dUTP(3-) + ADP  (intracellular)
   Genes: Kkor_1842 or MetaCyc_GHCO_1883_MONOMER

20. dUTP nucleotidohydrolase, EC 3.6.1.19, 3.6.1.23
   H2O + dUTP(3-) <=> H(+) + diphosphate(3-) + dUMP  (intracellular)
   Genes: Kkor_0213 or MetaCyc_GHCO_2257_MONOMER

21. ATP:dUMP phosphotransferase, EC 2.7.4.14, 2.7.4.22, 2.7.4.25, 2.7.4.4, 2.7.4.9, 2.7.4.-
   dUDP + ADP <=> dUMP + ATP  (intracellular)
   Genes: Kkor_1193

22. 5,10-Methylenetetrahydrofolate:dUMP C-methyltransferase, EC 2.1.1.45
   (6R)-5,10-methylenetetrahydrofolate + dUMP <=> dTMP + dihydrofolate(2-)  (intracellular)
   Genes: Kkor_2414 or MetaCyc_GHCO_2464_MONOMER

23. ATP:dTMP phosphotransferase, EC 2.7.4.12, 2.7.4.9
   dTDP + ADP <=> dTMP + ATP  (intracellular)
   Genes: Kkor_1193 or MetaCyc_GHCO_1220_MONOMER

24. Thymidylate 5'-phosphohydrolase, EC 3.1.3.35, 3.1.3.5
   H2O + dTMP <=> thymidine + phosphate  (intracellular)
   Genes: Kkor_0863 or Kkor_0991

25. thymidine:phosphate deoxy-alpha-D-ribosyltransferase, EC 2.4.2.2, 2.4.2.4
   thymidine + phosphate <=> thymine + 2-deoxy-alpha-D-ribose 1-phosphate(2-)  (intracellular)
   Genes: Kkor_1310 or Kkor_1364 or MetaCyc_GHCO_1391_MONOMER or MetaCyc_GHCO_1337_MONOMER

26. deoxyuridine:orthophosphate 2-deoxy-D-ribosyltransferase, EC 2.4.2.1, 2.4.2.2, 2.4.2.23, 2.4.2.4
   2'-deoxyuridine + phosphate <=> uracil + 2-deoxy-alpha-D-ribose 1-phosphate(2-)  (intracellular)
   Genes: Kkor_1310 or Kkor_1364

27. Cytosine aminohydrolase, EC 3.5.4.1
   H(+) + H2O + cytosine <=> NH4(+) + uracil  (intracellular)

28. CTP aminohydrolase, EC 3.5.4.13
   H(+) + H2O + CTP(3-) <=> UTP (3-) + NH4(+)  (intracellular)
   Genes: Kkor_1690

29. UTP:ammonia ligase (ADP-forming), EC 6.3.4.2
   2 H(+) + CTP(3-) + ADP + phosphate <=> UTP (3-) + NH4(+) + ATP  (intracellular)
   Genes: Kkor_0849

30. dCMP aminohydrolase, EC 3.5.4.12, 3.5.4.14
   H(+) + H2O + dCMP(2-) <=> NH4(+) + dUMP  (intracellular)
   Genes: MetaCyc_GHCO_1870_MONOMER

31. Cytidine aminohydrolase, EC 3.5.4.5
   H(+) + H2O + cytidine <=> NH4(+) + uridine  (intracellular)

32. Uridine:phosphate alpha-D-ribosyltransferase, EC 2.4.2.2, 2.4.2.3
   uridine + phosphate <=> uracil + alpha-D-ribose 1-phosphate(2-)  (intracellular)

33. UMP:diphosphate phospho-alpha-D-ribosyltransferase, EC 2.4.2.9
   uracil + 5-phosphoribosyl diphosphate <=> diphosphate(3-) + UMP(2-)  (intracellular)

34. deoxythymidine triphosphate:DNA deoxynucleotidyltransferase (DNA-directed), EC 2.7.7.7
   diphosphate(3-) + DNA <=> dTTP(3-) + DNA  (intracellular)
   Genes: Kkor_0002 or Kkor_0325 or Kkor_1024 or Kkor_1194 or Kkor_1823 or Kkor_1897 or Kkor_1929 or Kkor_2493

35. ATP:dTDP phosphotransferase, EC 2.7.4.6
   H(+) + dTDP + ATP <=> dTTP(3-) + ADP  (intracellular)
   Genes: Kkor_1842 or MetaCyc_GHCO_1883_MONOMER

36. CTP diphosphohydrolase (diphosphate-forming), EC 3.6.1.-, 3.6.1.19, 3.6.1.8
   H2O + CTP(3-) <=> H(+) + diphosphate(3-) + CMP  (intracellular)
   Genes: Kkor_0846

37. UDP phosphohydrolase, EC 3.1.3.31, 3.6.1.15, 3.6.1.22, 3.6.1.42, 3.6.1.5, 3.6.1.6, 3.6.1.9, 3.6.4.9
   UDP + H2O <=> H(+) + UMP(2-) + phosphate  (intracellular)

38. ATP:uridine 5'-phosphotransferase, EC 2.7.1.48
   H(+) + ADP + UMP(2-) <=> uridine + ATP  (intracellular)

39. ATP:UDP phosphotransferase, EC 2.7.4.6
   H(+) + UDP + ATP <=> UTP (3-) + ADP  (intracellular)
   Genes: Kkor_1842

40. UTP:L-glutamine amido-ligase (ADP-forming), EC 6.3.4.2
   2 H(+) + CTP(3-) + ADP + L-glutamate + phosphate <=> UTP (3-) + H2O + ATP + L-glutamine zwitterion  (intracellular)
   Genes: Kkor_0849 or MetaCyc_GHCO_865_MONOMER

41. hydrogen-carbonate:L-glutamine amido-ligase (ADP-forming, carbamate-phosphorylating), EC 6.3.5.5
   H2O + 2 ATP + L-glutamine zwitterion + bicarbonate <=> 2 H(+) + carbamoyl phosphate(2-) + 2 ADP + L-glutamate + phosphate  (intracellular)
   Genes: Kkor_2385 or Kkor_2386 or MetaCyc_GHCO_1077_MONOMER or MetaCyc_GHCO_2435_MONOMER or MetaCyc_GHCO_2436_MONOMER

42. carbamoyl-phosphate:L-aspartate carbamoyltransferase, EC 2.1.3.2
   H(+) + N-carbamoyl-L-aspartate(2-) + phosphate <=> carbamoyl phosphate(2-) + L-aspartate(1-)  (intracellular)
   Genes: Kkor_0393 or Kkor_2051 or MetaCyc_GHCO_395_MONOMER

43. UTP phosphohydrolase, EC 3.1.3.31, 3.1.3.8, 3.6.1.15, 3.6.1.28, 3.6.1.3, 3.6.1.39, 3.6.1.5, 3.6.1.6, 3.6.1.9, 3.6.3.44, 3.6.4.1, 3.6.4.12, 3.6.4.13, 3.6.4.2, 3.6.4.8, 3.6.4.9
   H(+) + H(+) + UDP + phosphate <=> UTP (3-) + H2O  (intracellular)

44. ATP:thymidine 5'-phosphotransferase, EC 2.7.1.21
   H(+) + dTMP + ADP <=> ATP + thymidine  (intracellular)

45. NADPH:oxidized-thioredoxin oxidoreductase, EC 1.6.4.5, 1.8.1.9
   H(+) + thioredoxin disulfide + NADPH <=> thioredoxin + NADP(+)  (intracellular)
   Genes: Kkor_1111 or MetaCyc_GHCO_1137_MONOMER

46. 3-hydroxypropionate:NADP+ oxidoreductase, EC 1.1.1.-, 1.1.1.298
   H(+) + 3-oxopropanoate + NADPH <=> NADP(+) + 3-hydroxypropanoate  (intracellular)
   Genes: Kkor_2071

47. 2'-Deoxycytidine diphosphate:oxidized-thioredoxin 2'-oxidoreductase, EC 1.17.4.1
   thioredoxin + CDP <=> thioredoxin disulfide + H2O + dCDP  (intracellular)
   Genes: Kkor_1746 or Kkor_1747

48. ATP:dCMP phosphotransferase, EC 2.7.4.14, 2.7.4.25, 2.7.4.-
   dCDP + ADP <=> dCMP(2-) + ATP  (intracellular)
   Genes: Kkor_0897 or MetaCyc_GHCO_913_MONOMER

49. 2'-Deoxycytidine 5'-monophosphate phosphohydrolase, EC 3.1.3.-, 3.1.3.5
   H2O + dCMP(2-) <=> 2'-deoxycytidine + phosphate  (intracellular)
   Genes: Kkor_0863 or Kkor_0991

50. dCDP nucleotidohydrolase, EC 3.6.1.12, 3.6.1.15, 3.6.1.19, 3.6.1.6, 3.6.1.9
   H2O + dCDP <=> H(+) + dCMP(2-) + phosphate  (intracellular)
   Genes: Kkor_0897

51. (S)-dihydroorotate:fumarate oxidoreductase, EC 1.3.98.1
   orotate + succinate(2-) <=> (S)-dihydroorotate + fumarate(2-)  (intracellular)
   Genes: Kkor_0794 or MetaCyc_GHCO_810_MONOMER

52. (S)-dihydroorotate amidohydrolase, EC 3.5.2.3
   H2O + (S)-dihydroorotate <=> H(+) + N-carbamoyl-L-aspartate(2-)  (intracellular)
   Genes: Kkor_1731 or MetaCyc_GHCO_1771_MONOMER

53. (S)-dihydroorotate:quinone oxidoreductase, EC 1.3.5.2
   orotate + a quinol <=> a quinone + (S)-dihydroorotate  (intracellular)
   Genes: Kkor_0794

54. (S)-dihydroorotate:NAD+ oxidoreductase, EC 1.3.1.14, 1.3.3.2, 1.3.99.11
   H(+) + NADH(2-) + orotate <=> (S)-dihydroorotate + NAD(+)  (intracellular)
   Genes: Kkor_0794

55. Cytidine-5'-monophosphate phosphohydrolase, EC 3.1.3.1, 3.1.3.2, 3.1.3.5
   H2O + CMP <=> cytidine + phosphate  (intracellular)
   Genes: Kkor_0863 or Kkor_0991

56. ATP:cytidine 5'-phosphotransferase, EC 2.7.1.-, 2.7.1.48, 2.7.1.76
   H(+) + CMP + ADP <=> ATP + cytidine  (intracellular)

57. ATP:CDP phosphotransferase, EC 2.7.4.3, 2.7.4.6
   H(+) + CDP + ATP <=> CTP(3-) + ADP  (intracellular)
   Genes: Kkor_1842 or MetaCyc_GHCO_1883_MONOMER

58. CTP phosphohydrolase, EC 3.1.3.2, 3.1.3.8, 3.1.4.16, 3.1.4.37, 3.6.1.15, 3.6.1.28, 3.6.1.3, 3.6.1.5, 3.6.1.6, 3.6.1.9, 3.6.3.44, 3.6.4.1, 3.6.4.12, 3.6.4.13, 3.6.4.2, 3.6.4.8, 3.6.4.9
   H2O + CTP(3-) <=> H(+) + CDP + phosphate  (intracellular)

59. ATP:CMP phosphotransferase, EC 2.7.4.14, 2.7.4.25, 2.7.4.3
   CDP + ADP <=> ATP + CMP  (intracellular)
   Genes: Kkor_0897 or MetaCyc_GHCO_913_MONOMER

60. CDP phosphohydrolase, EC 3.1.3.2, 3.1.3.31, 3.1.4.16, 3.1.4.37, 3.6.1.15, 3.6.1.5, 3.6.1.6, 3.6.1.9, 3.6.4.9
   H2O + CDP <=> H(+) + CMP + phosphate  (intracellular)